One subsystem of Path2Models BMID000000140537, a genome-scale metabolic model of Tropheryma whipplei (strain TW08/27): 8 reactions and 6 genes.
The model assigns no subsystems; reactions are grouped by the KEGG pathway of their KEGG reaction, so a group may be only a fragment of its pathway. Arrows are two-way because the pipeline did not curate directions.

reaction | equation | compartment | EC | gene rule | PMID
D-glyceraldehyde-3-phosphate:NAD+ oxidoreductase (phosphorylating) | H(+) + NADH(2-) + 3-phosphonato-D-glyceroyl phosphate(4-) ⇌ D-glyceraldehyde 3-phosphate + NAD(+) + phosphate | intracellular | 1.2.1.12, 1.2.1.13, 1.2.1.59 | gap [TW472] | -
D-glyceraldehyde-3-phosphate aldose-ketose-isomerase | glycerone phosphate ⇌ D-glyceraldehyde 3-phosphate | intracellular | 5.3.1.1 | TW_RS02495 [TW470] | -
Sedoheptulose-7-phosphate:D-glyceraldehyde-3-phosphate glycolaldehyde transferase | sedoheptulose 7-phosphate(2-) + D-glyceraldehyde 3-phosphate ⇌ D-xylulose 5-phosphate(2-) + D-ribose 5-phosphate | intracellular | 2.2.1.1 | tkt [TW431] | -
D-ribose-5-phosphate aldose-ketose-isomerase | D-ribulose 5-phosphate(2-) ⇌ D-ribose 5-phosphate | intracellular | 5.3.1.20, 5.3.1.6 | TW_RS01980 [TW373] | -
D-Ribulose-5-phosphate 3-epimerase | D-xylulose 5-phosphate(2-) ⇌ D-ribulose 5-phosphate(2-) | intracellular | 5.1.3.1 | TW_RS02200 [TW413] | -
D-Fructose 6-phosphate:D-glyceraldehyde-3-phosphate glycolaldehyde transferase | D-xylulose 5-phosphate(2-) + D-erythrose 4-phosphate(2-) ⇌ D-glyceraldehyde 3-phosphate + beta-D-fructofuranose 6-phosphate(2-) | intracellular | 2.2.1.1 | tkt [TW431] | -
D-glyceraldehyde-3-phosphate:NADP+ oxidoreductase (phosphorylating) | H(+) + 3-phosphonato-D-glyceroyl phosphate(4-) + NADPH ⇌ NADP(+) + D-glyceraldehyde 3-phosphate + phosphate | intracellular | 1.2.1.13, 1.2.1.59 | gap [TW472] | -
ATP:3-phospho-D-glycerate 1-phosphotransferase | 3-phosphonato-D-glyceroyl phosphate(4-) + ADP ⇌ 3-phospho-D-glycerate + ATP | intracellular | 2.7.2.3 | TW_RS02500 [TW471] | -

Genes: gap, TW_RS02495, TW_RS02500, tkt, TW_RS01980, TW_RS02200

Subsystem: Carbon fixation in photosynthetic organisms